One subsystem of bin_151 (msysbio/microbetag), a genome-scale metabolic model of an organism or community that the file does not name: 31 reactions and 16 genes.
The model file names no subsystems; reactions are grouped by the subsystem or pathway that their identifiers have in BiGG, VMH, KEGG or MetaCyc, so a group may be only a fragment of its pathway.

1. 3-ketoacyl-CoA thiolase
   3-Oxohexanoyl-CoA + Coenzyme A => Acetyl-CoA + Butanoyl-CoA  (cytosol)

2. Acetyl-CoA C-acetyltransferase, EC 2.3.1.9
   2 Acetyl-CoA <=> Acetoacetyl-CoA + Coenzyme A  (cytosol)
   Genes: c_000000063833_4 or c_000000256614_3

3. 3-hydroxyacyl-CoA dehydrogenase (acetoacetyl-CoA), EC 1.1.1.35
   Acetoacetyl-CoA + H+ + Nicotinamide adenine dinucleotide - reduced <=> (S)-3-Hydroxybutanoyl-CoA + Nicotinamide adenine dinucleotide  (cytosol)
   Genes: c_000000155872_1

4. 3-hydroxyacyl-CoA dehydratase (3-hydroxybutanoyl-CoA), EC 4.2.1.150, 4.2.1.17, 4.2.1.55
   (S)-3-Hydroxybutanoyl-CoA <=> Crotonoyl-CoA + H2O  (cytosol)
   Genes: c_000000155872_2

5. Acyl-CoA dehydrogenase (butanoyl-CoA)
   Crotonoyl-CoA + Flavin adenine dinucleotide reduced => Butanoyl-CoA + Flavin adenine dinucleotide oxidized  (cytosol)
   Genes: c_000000143118_6 or c_000000143118_7 or c_000000630596_2

6. 3-hydroxyacyl-CoA dehydrogenase (acetoacetyl-CoA), EC 1.1.1.35
   (S)-3-Hydroxybutanoyl-CoA + Nicotinamide adenine dinucleotide => Acetoacetyl-CoA + H+ + Nicotinamide adenine dinucleotide - reduced  (cytosol)
   Genes: c_000000155872_1 or c_000000493328_1

7. Acetyl-CoA C-acyltransferase (dodecanoyl-CoA) (r), EC 2.3.1.16, 2.3.1.9
   Acetyl-CoA + Dodecanoyl-CoA (n-C12:0CoA) <=> 3-Oxotetradecanoyl-CoA + Coenzyme A  (cytosol)

8. 3-hydroxyacyl-CoA dehydrogenase (3-oxotetradecanoyl-CoA), EC 1.1.1.211, 1.1.1.35
   3-Oxotetradecanoyl-CoA + H+ + Nicotinamide adenine dinucleotide - reduced <=> (S)-3-Hydroxytetradecanoyl-CoA + Nicotinamide adenine dinucleotide  (cytosol)
   Genes: c_000000155872_1

9. 3-hydroxyacyl-CoA dehydratase (3-hydroxytetradecanoyl-CoA), EC 4.2.1.17, 4.2.1.74
   (S)-3-Hydroxytetradecanoyl-CoA <=> H2O + Trans-Tetradec-2-enoyl-CoA  (cytosol)
   Genes: c_000000155872_2

10. 3-cis-2-trans-enoyl-CoA isomerase, EC 5.3.3.8
   Tetradecenoyl-CoA (n-C14:1CoA) <=> Trans-Tetradec-2-enoyl-CoA  (cytosol)
   Genes: c_000000155872_2

11. Acetyl-CoA acyltransferase (hexadecanoyl-CoA), (r)
   3-Oxooctadecanoyl-CoA + Coenzyme A <=> Acetyl-CoA + Palmitoyl-CoA (n-C16:0CoA)  (cytosol)

12. Acetyl-CoA carboxylase, EC 6.4.1.2
   Acetyl-CoA + ATP + Bicarbonate => ADP + H+ + Malonyl CoA + Phosphate  (cytosol)
   Genes: c_000000748510_1 or (c_000000109749_7 and c_000000126542_3) or (c_000000109749_7 and c_000000109749_8 and c_000000126542_4) or (c_000000109749_8 and c_000000126542_3 and c_000000126542_4) or (c_000000109749_7 and c_000000109749_8 and c_000000126542_3 and c_000000126542_4) or (c_000000109749_7 and c_000000126542_3 and c_000000126542_4 and c_000000132435_3)

13. Malonyl-CoA-ACP transacylase, EC 2.3.1.-, 2.3.1.0, 2.3.1.39, 2.3.1.85, 2.3.1.86
   Acyl carrier protein + Malonyl CoA <=> Coenzyme A + Malonyl-[acyl-carrier protein]  (cytosol)
   Genes: c_000000674287_2 or c_000000992129_2

14. Acetyl-CoA C-acyltransferase (3-oxovaleryl-CoA)
   Acetyl-CoA + Propanoyl-CoA <=> 3-Ocopentanoyl-CoA + Coenzyme A  (cytosol)

15. 3-hydroxyacyl-CoA dehydrogenase (3-hydroxyacyl-CoA dehydrogenase (3-oxovaleryl-CoA))
   3-Ocopentanoyl-CoA + H+ + Nicotinamide adenine dinucleotide - reduced <=> 3-Hydroxypentoyl-CoA + Nicotinamide adenine dinucleotide  (cytosol)
   Genes: c_000000155872_1

16. 3-hydroxyacyl-CoA dehydratase (3-hydroxypentanoyl-CoA)
   3-Hydroxypentoyl-CoA <=> H2O + Pent-2-enoyl-CoA  (cytosol)
   Genes: c_000000155872_2

17. Acyl-CoA dehydrogenase (hexanoyl-CoA), EC 1.3.99.3
   Flavin adenine dinucleotide oxidized + Hexanoyl-CoA (n-C6:0CoA) <=> Flavin adenine dinucleotide reduced + Trans-Hex-2-enoyl-CoA  (cytosol)

18. 3-hydroxyacyl-CoA dehydratase (3-hydroxyhexanoyl-CoA), EC 4.2.1.17, 4.2.1.74
   (S)-3-Hydroxyhexanoyl-CoA <=> H2O + Trans-Hex-2-enoyl-CoA  (cytosol)
   Genes: c_000000155872_2

19. 3-cis-2-trans-enoyl-CoA isomerase, EC 5.3.3.8
   Hexadecenoyl-CoA (n-C16:1CoA) <=> Trans-Hexadec-2-enoyl-CoA  (cytosol)
   Genes: c_000000155872_2

20. 3-hydroxyacyl-CoA dehydratase (3-hydroxyhexadecanoyl-CoA), EC 4.2.1.17, 4.2.1.74
   (S)-3-Hydroxyhexadecanoyl-CoA <=> H2O + Trans-Hexadec-2-enoyl-CoA  (cytosol)
   Genes: c_000000155872_2

21. 3-cis-2-trans-enoyl-CoA isomerase, EC 5.3.3.8
   Octadecenoyl-CoA (n-C18:1CoA) <=> Trans-Octadec-2-enoyl-CoA  (cytosol)
   Genes: c_000000155872_2

22. 3-hydroxyacyl-CoA dehydratase (3-hydroxyoctadecanoyl-CoA), EC 4.2.1.134, 4.2.1.17
   (S)-3-Hydroxyoctadecanoyl-CoA <=> H2O + Trans-Octadec-2-enoyl-CoA  (cytosol)
   Genes: c_000000155872_2

23. 3-hydroxyacyl-CoA dehydrogenase (3-oxohexanoyl-CoA), EC 1.1.1.211, 1.1.1.35
   3-Oxohexanoyl-CoA + H+ + Nicotinamide adenine dinucleotide - reduced <=> (S)-3-Hydroxyhexanoyl-CoA + Nicotinamide adenine dinucleotide  (cytosol)
   Genes: c_000000155872_1

24. 3-hydroxyacyl-CoA dehydrogenase (3-oxooctanoyl-CoA), EC 1.1.1.211, 1.1.1.35
   3-Oxooctanoyl-CoA + H+ + Nicotinamide adenine dinucleotide - reduced <=> (S)-3-Hydroxyoctanoyl-CoA + Nicotinamide adenine dinucleotide  (cytosol)
   Genes: c_000000155872_1

25. 3-hydroxyacyl-CoA dehydratase (3-hydroxyoctanoyl-CoA), EC 4.2.1.17, 4.2.1.74
   (S)-3-Hydroxyoctanoyl-CoA <=> H2O + Trans-Oct-2-enoyl-CoA  (cytosol)
   Genes: c_000000155872_2

26. 3-hydroxyacyl-CoA dehydrogenase (3-oxodecanoyl-CoA), EC 1.1.1.211, 1.1.1.35
   3-Oxodecanoyl-CoA + H+ + Nicotinamide adenine dinucleotide - reduced <=> (S)-3-Hydroxydecanoyl-CoA + Nicotinamide adenine dinucleotide  (cytosol)
   Genes: c_000000155872_1

27. 3-hydroxyacyl-CoA dehydratase (3-hydroxydecanoyl-CoA), EC 4.2.1.17, 4.2.1.74
   (S)-3-Hydroxydecanoyl-CoA <=> Trans-Dec-2-enoyl-CoA + H2O  (cytosol)
   Genes: c_000000155872_2

28. 3-hydroxyacyl-CoA dehydrogenase (3-oxododecanoyl-CoA), EC 1.1.1.211, 1.1.1.35
   3-Oxododecanoyl-CoA + H+ + Nicotinamide adenine dinucleotide - reduced <=> (S)-3-Hydroxydodecanoyl-CoA + Nicotinamide adenine dinucleotide  (cytosol)
   Genes: c_000000155872_1

29. 3-hydroxyacyl-CoA dehydratase (3-hydroxydodecanoyl-CoA), EC 4.2.1.17, 4.2.1.74
   (S)-3-Hydroxydodecanoyl-CoA <=> Trans-Dodec-2-enoyl-CoA + H2O  (cytosol)
   Genes: c_000000155872_2

30. 3-hydroxyacyl-CoA dehydrogenase (3-oxohexadecanoyl-CoA), EC 1.1.1.211, 1.1.1.35
   3-Oxohexadecanoyl-CoA + H+ + Nicotinamide adenine dinucleotide - reduced <=> (S)-3-Hydroxyhexadecanoyl-CoA + Nicotinamide adenine dinucleotide  (cytosol)
   Genes: c_000000155872_1

31. 3-hydroxyacyl-CoA dehydrogenase (3-oxooctadecanoyl-CoA), peroxisomal, EC 1.1.1.35
   3-Oxooctadecanoyl-CoA + H+ + Nicotinamide adenine dinucleotide - reduced <=> (S)-3-Hydroxyoctadecanoyl-CoA + Nicotinamide adenine dinucleotide  (cytosol)
   Genes: c_000000155872_1

Subsystem: Membrane Lipid Metabolism